AGORA2 Escherichia coli O104 H4 str Ec11 4986: Histidine metabolism
Organism: Escherichia coli O104 H4 str Ec11 4986
16 reactions and 18 genes.

reaction | equation | compartment | EC | gene rule | PMID
ATPPRT: ATP phosphoribosyltransferase | ATP + 5-Phospho-alpha-D-ribose 1-diphosphate -> Diphosphate + 1-(5-Phosphoribosyl)-ATP | cytosol | 2.4.2.17 | 1240762.3.1810_1.peg | -
PRATPP: phosphoribosyl-ATP pyrophosphatase | H2O + 1-(5-Phosphoribosyl)-ATP -> H+ + Diphosphate + 1-(5-Phosphoribosyl)-AMP | cytosol | 3.6.1.31 | 1240762.3.1817_5_4.peg | -
PRAMPC: phosphoribosyl-AMP cyclohydrolase | H2O + 1-(5-Phosphoribosyl)-AMP -> 1-(5-Phosphoribosyl)-5-[(5-phosphoribosylamino)methylideneamino]imidazole-4-carboxamide | cytosol | 3.5.4.19 | 1240762.3.1817_5_4.peg | -
PRMICI: 1-(5-phosphoribosyl)-5-[(5-phosphoribosylamino)methylideneamino)imidazole-4-carboxamide isomerase | 1-(5-Phosphoribosyl)-5-[(5-phosphoribosylamino)methylideneamino]imidazole-4-carboxamide <-> 5-[(5-phospho-1-deoxyribulos-1-ylamino)methylideneamino]-1-(5-phosphoribosyl)imidazole-4-carboxamide | cytosol | 5.3.1.16 | 1240762.3.1815_6.peg | -
IG3PS: Imidazole-glycerol-3-phosphate synthase | L-glutamine + 5-[(5-phospho-1-deoxyribulos-1-ylamino)methylideneamino]-1-(5-phosphoribosyl)imidazole-4-carboxamide -> 5-Amino-1-(5-Phospho-D-ribosyl)imidazole-4-carboxamide + D-erythro-1-(Imidazol-4-yl)glycerol 3-phosphate + L-glutamate + H+ | cytosol | 2.4.2.- | 1240762.3.1814_7.peg | -
IGPDH: imidazoleglycerol-phosphate dehydratase | D-erythro-1-(Imidazol-4-yl)glycerol 3-phosphate -> H2O + 3-(Imidazol-4-yl)-2-oxopropyl phosphate | cytosol | 4.2.1.19 | 1240762.3.1813_11_8.peg | -
HSTPTr: Histidinol-phosphate aminotransferase (EC 2.6.1.9) | 2-Oxoglutarate + L-Histidinol phosphate <-> L-glutamate + 3-(Imidazol-4-yl)-2-oxopropyl phosphate | cytosol | 2.6.1.9 | 1240762.3.1812_9.peg | -
FGLU: formimidoylglutamase | N-Formimidoyl-L-glutamate + H2O + H+ -> Formamide + L-glutamate | cytosol | 3.5.3.8 | AK819_RS20360 | -
HISTP: histidinol-phosphatase | H2O + L-Histidinol phosphate -> L-Histidinol + phosphate | cytosol | 3.1.3.15 | 1240762.3.1813_11_8.peg | -
HISTD: histidinol dehydrogenase | H2O + L-Histidinol + 2 NAD+ -> 3 H+ + L-histidine + 2 NADH | cytosol | 1.1.1.23 | 1240762.3.1811_15.peg | -
HISDC: Histidine Decarboxylase | H+ + L-histidine -> CO2 + Histamine | cytosol | 4.1.1.22, 4.1.1.28 | AK819_RS20105 or WP_001005579.1 | -
HISTDOX: L-histidinol:NAD+ oxidoreductase | L-Histidinol + NAD+ <-> H+ + L-Histidinal + NADH | cytosol | - | (AK819_RS09190 or WP_001386882.1) or (WP_001386882.1 or AK819_RS09190) | -
HISTLOX: L-histidinal:NAD+ oxidoreductase | H2O + L-Histidinal + NAD+ -> 2 H+ + L-histidine + NADH | cytosol | - | (WP_001386882.1 or AK819_RS09190) or (WP_001386882.1 or AK819_RS09190) | -
IMACTD: Imidazole Acetaldeyde Dehydrogenase | H2O + imidazole-4-acetaldehyde + NAD+ -> 2 H+ + imidazol-4-ylacetate + NADH | cytosol | 1.2.1.3 | WP_001075711.1 or WP_000153502.1 or WP_000115944.1 or WP_000183978.1 | -
INHINDH: iad[c] amidohydrolase | H2O + Indole-3-acetamide -> indole-3-acetate + Ammonium | cytosol | 3.5.1.4 | AK819_RS23960 | -
NFASPAH: N-Formyl-L-aspartate amidohydrolase | H2O + N-Formyl-L-aspartate <-> L-aspartate + Formate | cytosol | - | AK819_RS07295 | -